# Sulfur cycle - Leptospira kmetyi
KEGG pathway lkm01320
Organism: Leptospira kmetyi (Prokaryotes > Bacteria > Spirochaetota > Leptospira)
The steps and any description are KEGG's general ones. This genome's genes are matched to them by orthology.
Class: Pathway map

Assimilatory sulfate reduction, sulfate => H2S (module M00176, partly present):
1) Sulfate => Adenylyl sulfate. ATP + Sulfate <=> Diphosphate + Adenylyl sulfate (R00529, EC 2.7.7.4). Catalysed by sulfate adenylyltransferase subunit 1: cysN (EFP84_10290); sulfate adenylyltransferase subunit 2: cysD (EFP84_10295).
2) Adenylyl sulfate => 3'-Phosphoadenylyl sulfate. Reaction R00509. No gene is listed for this step.
3) 3'-Phosphoadenylyl sulfate => Sulfite. Thioredoxin + 3'-Phosphoadenylyl sulfate <=> Thioredoxin disulfide + Sulfite + Adenosine 3',5'-bisphosphate (R02021, EC 1.8.4.8). Catalysed by phosphoadenosine phosphosulfate reductase: EFP84_10300.
4) Sulfite => Hydrogen sulfide. Hydrogen sulfide + 6 Oxidized ferredoxin + 3 H2O <=> Sulfite + 6 Reduced ferredoxin + 6 H+ (R00859, EC 1.8.7.1). Catalysed by sulfite reductase (ferredoxin): EFP84_10275.

Further reactions:
Hydrogen sulfide => L-Cysteine. O-Acetyl-L-serine + Hydrogen sulfide <=> L-Cysteine + Acetate (R00897, EC 2.5.1.47). Catalysed by cysteine synthase: EFP84_17820, cysK (EFP84_18360).

Modules complete in this genome:
Cysteine biosynthesis, serine => cysteine (M00021)
